One subsystem of Xfm1158 (MetExplore/met4j), a genome-scale metabolic model of an organism or community that the file does not name: 3 reactions and 2 genes.

1. nitric oxide dioxygenase, EC 1.14.12.17
   2 Dioxygen + 2 Nitric_oxide + Nicotinamide adenine dinucleotide phosphate reduced -> Nicotinamide adenine dinucleotide phosphate + 2 Nitrate + proton  (cytosol)
   Genes: XFCFBP8418_014590

2. nitric oxide dioxygenase, EC 1.14.12.17
   Nicotinamide adenine dinucleotide reduced + 2 Dioxygen + 2 Nitric_oxide -> 2 Nitrate + proton + Nicotinamide adenine dinucleotide  (cytosol)
   Genes: XFCFBP8418_014590

3. ALLTNr, EC 3.5.2.5
   Allantoin + H2O -> Allantoate + proton  (cytosol)
   Genes: XFCFBP8418_025380

Genes: XFCFBP8418_014590, XFCFBP8418_025380

Subsystem: Nitrogen Metabolism